One subsystem of Generated by homology with MetaCyc database (JunGeng/Microbiota-D3), a genome-scale metabolic model of Eubacterium limosum: 3 reactions and 3 genes.

1. pyrroline-5-carboxylate reductase;PCA reductase, EC 1.5.1.2
   (S)-1-pyrroline-5-carboxylate + NADH-P-OR-NOP + 2 H+ -> NAD(P)+ + L-proline  (system)
   Genes: proC [WP_038350744.1] or proC [WP_038353378.1] or proC [WP_038354057.1]

2. ornithine racemase, EC 5.1.1.12
   L-ornithine <-> D-ornithine  (system)
   Genes: B2M23_RS14220 [WP_038350645.1]

3. ornithine aminotransferase;ornithine delta-transaminase;ornithine delta-aminotransferase;ornithine-delta-aminotransferase, EC 2.6.1.13
   2-oxoglutarate + L-ornithine <-> L-glutamate + L-glutamate-5-semialdehyde  (system)
   Genes: B2M23_RS17655 [WP_038351653.1]

Subsystem: L-ornithine degradation II (Stickland reaction)